MegaModel for ASV00175 from 6 GCFs (ModelSEED/ProjectNotebooks): Folate Metabolism
Organism: an organism or community that the file does not name
10 reactions and 8 genes.
The model file names no subsystems; reactions are grouped by the subsystem or pathway that their identifiers have in BiGG, VMH, KEGG or MetaCyc, so a group may be only a fragment of its pathway.

- 7,8-Dihydrofolate + NADP+ <-> Folate + NADPH in the cytosol. dihydrofolate reductase (EC 1.5.1.3), encoded by Kytococcus_sedentarius_262_KSED__.RAST.CDS.1259.
- 5-formyltetrahydrofolate(2-) + ATP -> 5,10-Methenyltetrahydrofolate + ADP + phosphate in the cytosol. 5-Formethyltetrahydrofolate Cyclo-Ligase (EC 6.3.3.2), encoded by Kytococcus_sedentarius_262_KSED__.RAST.CDS.863.
- H2O + 5,10-Methenyltetrahydrofolate <-> 10-Formyltetrahydrofolate + H+ in the cytosol. Methenyltetrahydrofolate Cyclohydrolase (EC 3.5.4.9), encoded by Kytococcus_sedentarius_262_KSED__.RAST.CDS.1403 and Kytococcus_sedentarius_262_KSED__.RAST.CDS.1403.
- 10-Formyltetrahydrofolate + ATP + 4 L-glutamate -> 10-formyltetrahydrofolate-[Glu](5) + ADP + 3 H2O + H+ + phosphate in the cytosol. Folylpolyglutamate Synthetase (10Fthf) (EC 6.3.2.17), encoded by Kytococcus_sedentarius_262_KSED__.RAST.CDS.1161 and Kytococcus_sedentarius_262_KSED__.RAST.CDS.1161.
- 10-Formyltetrahydrofolate + H2O -> Formate + H+ + 5,6,7,8-Tetrahydrofolate in the cytosol. formyltetrahydrofolate deformylase (EC 3.5.1.10), encoded by Kytococcus_sedentarius_262_KSED__.RAST.CDS.1416.
- ATP + L-glutamate + 5,6,7,8-Tetrahydrofolate -> Tetrahydrofolyl-[Glu](2) + ADP + H+ + phosphate in the cytosol. TetrahydrofolateL-glutamate gamma-ligase (ADP-forming) (EC 6.3.2.17), encoded by Kytococcus_sedentarius_262_KSED__.RAST.CDS.1161 and Kytococcus_sedentarius_262_KSED__.RAST.CDS.1161.
- 5,10-Methylenetetrahydrofolate + NADP+ <-> 5,10-Methenyltetrahydrofolate + NADPH in the cytosol. Methylenetetrahydrofolate Dehydrogenase (NADP) (EC 1.5.1.5), encoded by Kytococcus_sedentarius_262_KSED__.RAST.CDS.1403 and Kytococcus_sedentarius_262_KSED__.RAST.CDS.1403.
- 2-Amino-4-hydroxy-6-hydroxymethyl-7,8-dihydropteridine + ATP -> 2-Amino-4-hydroxy-6-hydroxymethyl-7,8-dihydropteridine diphosphate + AMP + H+ in the cytosol. 2-amino-4-hydroxy-6-hydroxymethyldihydropteridine diphosphokinase (EC 2.7.6.3), encoded by Kytococcus_sedentarius_262_KSED__.RAST.CDS.1623.
- 2-Amino-4-hydroxy-6-hydroxymethyl-7,8-dihydropteridine diphosphate + 4-Aminobenzoate -> Dihydropteroate + Diphosphate in the cytosol. dihydropteroate synthase (EC 2.5.1.15), encoded by Kytococcus_sedentarius_262_KSED__.RAST.CDS.1622.
- 5-Methyltetrahydrofolate + NADP+ <-> 2 H+ + 5,10-Methylenetetrahydrofolate + NADPH in the cytosol. methylenetetrahydrofolate reductase NADPH2 (EC 1.5.1.20), encoded by Kytococcus_sedentarius_262_KSED__.RAST.CDS.409.

Genes: Kytococcus_sedentarius_262_KSED__.RAST.CDS.1259, Kytococcus_sedentarius_262_KSED__.RAST.CDS.1622, Kytococcus_sedentarius_262_KSED__.RAST.CDS.1161, Kytococcus_sedentarius_262_KSED__.RAST.CDS.863, Kytococcus_sedentarius_262_KSED__.RAST.CDS.1416, Kytococcus_sedentarius_262_KSED__.RAST.CDS.1623, Kytococcus_sedentarius_262_KSED__.RAST.CDS.409, Kytococcus_sedentarius_262_KSED__.RAST.CDS.1403